Pathway: Ascorbate and aldarate metabolism - Pseudomonas putida S16
KEGG pathway ppt00053
Organism: Pseudomonas putida S16 (Prokaryotes > Bacteria > other Gammaproteobacteria > Pseudomonas)
Genes are placed on KEGG's reference pathway by orthology. The organism may not use every step.
Class: Metabolism > Carbohydrate metabolism

## Reactions
  UDP-glucose => UDP-glucuronate. UDP-glucose + H2O + 2 NAD+ <=> UDP-glucuronate + 2 NADH + 2 H+ (R00286, EC 1.1.1.22). Catalysed by UDPglucose 6-dehydrogenase: PPS_2990.
  L-Gulonate <=> L-Gulono-1,4-lactone. L-Gulono-1,4-lactone + H2O <=> L-Gulonate (R02933, EC 3.1.1.17). Catalysed by gluconolactonase: PPS_1791.
  D-Glucuronolactone <=> D-Glucarate. D-Glucuronolactone + NAD+ + 2 H2O <=> D-Glucarate + NADH + H+ (R02957, EC 1.2.1.3). Catalysed by aldehyde dehydrogenase (NAD+): PPS_3188.
  D-Glucarate <=> 5-Dehydro-4-deoxy-D-glucarate. D-Glucarate <=> 5-Dehydro-4-deoxy-D-glucarate + H2O (R02752, EC 4.2.1.40). Catalysed by glucarate dehydratase: PPS_4594.
  5-Dehydro-4-deoxy-D-glucarate <=> 2,5-Dioxopentanoate. 5-Dehydro-4-deoxy-D-glucarate <=> 2,5-Dioxopentanoate + H2O + CO2 (R02279, EC 4.2.1.41). Catalysed by 5-dehydro-4-deoxyglucarate dehydratase: PPS_3092.
  2,5-Dioxopentanoate <=> 2-Oxoglutarate. 2,5-Dioxopentanoate + NADP+ + H2O <=> 2-Oxoglutarate + NADPH + H+ (R00264, EC 1.2.1.26, 1.2.1.3). Catalysed by aldehyde dehydrogenase (NAD+): PPS_3188; 2,5-dioxopentanoate dehydrogenase: PPS_2048, PPS_2136, PPS_3095, PPS_3966.
  D-Glucarate <=> 2-Dehydro-3-deoxy-D-glucarate. D-Glucarate <=> 2-Dehydro-3-deoxy-D-glucarate + H2O (R08056, EC 4.2.1.40). Catalysed by glucarate dehydratase: PPS_4594.
  L-Arabinonate <=> 2-Dehydro-3-deoxy-L-arabinonate. L-Arabinonate <=> 2-Dehydro-3-deoxy-L-arabinonate + H2O (R02522, EC 4.2.1.25). Catalysed by L-arabonate dehydrase: PPS_2045.
  D-Galactarate <=> 5-Dehydro-4-deoxy-D-glucarate. D-Galactarate <=> 5-Dehydro-4-deoxy-D-glucarate + H2O (R05608, EC 4.2.1.42). Catalysed by galactarate dehydratase: PPS_3094.

## Compounds on the reference map, across all species
Pyruvate; 2-Oxoglutarate; UDP-glucose; Ascorbate; GDP-mannose; myo-Inositol; UDP-glucuronate; D-Glucuronate; D-Arabinose; D-Xylulose 5-phosphate; L-Arabinose; D-Galacturonate; 2,5-Dioxopentanoate; L-Arabinonate; D-Tagaturonate; UDP-D-galacturonate; 3-Dehydro-L-gulonate; D-Arabinono-1,4-lactone; 5-Dehydro-4-deoxy-D-glucarate; 2-Dehydro-3-deoxy-L-arabinonate; L-Gulonate; D-Glucarate; D-Arabinonate; D-Galactarate; L-Gulono-1,4-lactone; Monodehydroascorbate; L-Ribulose 5-phosphate; L-Arabinono-1,4-lactone; L-Galactono-1,4-lactone; 2-Hydroxy-3-oxopropanoate; Threonate; L-Galactose; GDP-L-galactose; D-Glucuronolactone; beta-D-Glucuronoside; 3-Dehydro-L-threonate; L-xylo-Hexulonolactone; L-Xylulose 5-phosphate; 2-Dehydro-3-deoxy-D-xylonate; 2-Dehydro-3-deoxy-D-glucarate; 1-Phospho-alpha-D-galacturonate; (4R,5S)-4,5,6-Trihydroxy-2,3-dioxohexanoate; D-Glucuronate 1-phosphate; L-Xylonate; L-Lyxonate; Dehydroascorbate; Dehydro-D-arabinono-1,4-lactone; 3-Dehydro-L-gulonate 6-phosphate; L-Gulose; L-Gulose 1-phosphate; GDP-L-gulose; beta-L-Galactose 1-phosphate; L-Galactonate; L-Ascorbate 6-phosphate; D-Galactaro-1,5-lactone; D-Galactaro-1,4-lactone; L-Galactono-1,5-lactone

## Related pathways
  Citrate cycle (TCA cycle); Pentose and glucuronate interconversions; Fructose and mannose metabolism; Amino sugar and nucleotide sugar metabolism; Glyoxylate and dicarboxylate metabolism
